Alanine and Aspartate Metabolism in an organism or community that the file does not name
Subsystem of SRR9275142.asm1 (Gibbons-Lab/2021_microbiome_course_data), a genome-scale metabolic model of an organism or community that the file does not name. It holds 7 reactions and 12 genes.
The model file names no subsystems; reactions are grouped by the subsystem or pathway that their identifiers have in BiGG, VMH, KEGG or MetaCyc, so a group may be only a fragment of its pathway.

1. Alanine racemase (ALAR), EC 5.1.1.1
   L-Alanine <-> D-Alanine  (cytosol)
   Genes: k141_21_22 or k141_22_168

2. L-alanine transaminase (ALATA_L), EC 2.6.1.2
   2-Oxoglutarate + L-Alanine <-> L-Glutamate + Pyruvate  (cytosol)
   Genes: k141_37_6 or k141_39_61 or k141_49_13 or k141_6_11

3. Aspartate transaminase (ASPTA), EC 2.6.1.1
   2-Oxoglutarate + L-Aspartate <-> L-Glutamate + Oxaloacetate  (cytosol)
   Genes: k141_36_17 or k141_37_6 or k141_43_63 or k141_49_13 or k141_6_11

4. L-asparaginase (ASNN), EC 3.5.1.1, 3.5.1.38, 3.5.5.4
   L-Asparagine + H2O -> L-Aspartate + Ammonium  (cytosol)
   Genes: k141_21_30 or k141_38_8

5. Asparagine synthase (glutamine-hydrolysing) (ASNS1), EC 6.3.5.4
   L-Aspartate + ATP + L-Glutamine + H2O -> AMP + L-Asparagine + L-Glutamate + H+ + Diphosphate  (cytosol)
   Genes: k141_38_8

6. L-aspartate oxidase (ASPO1), EC 1.4.3.16, 1.4.3.2
   L-Aspartate + H2O + O2 -> Hydrogen peroxide + Ammonium + Oxaloacetate  (cytosol)
   Genes: k141_0_87

7. L-aspartase (ASPT), EC 4.3.1.1
   L-Aspartate -> Fumarate + Ammonium  (cytosol)
   Genes: k141_22_82

Genes: k141_21_22, k141_22_168, k141_37_6, k141_39_61, k141_49_13, k141_6_11, k141_21_30, k141_38_8, k141_0_87, k141_22_82, k141_36_17, k141_43_63